AGORA 1.03 Clostridium sp. SS2/1: Pyruvate metabolism
Organism: Clostridium sp. SS2/1
17 reactions and 33 genes.

1. aldehyde dehydrogenase (aminoacetaldehyde, nad[c]) (AACGLYDH)
   Aminoacetaldehyde + H2O + NAD+ ⇌ Glycine + 2 H+ + NADH  (cytosol)
   Genes: 411484.7.peg.342

2. acetaldehyde dehydrogenase (acetylating) (ACALD), EC 1.2.1.10
   acetaldehyde + CoA + NAD+ ⇌ Acetyl-CoA + H+ + NADH  (cytosol)
   Genes: 411484.7.peg.2363

3. Acetyl-CoA:carbon-dioxide ligase (ADP-forming) (ACCOACL)
   Acetyl-CoA + Carboxybiotin-carboxyl-carrier protein → Holocarboxylase (biotin covalent bound to Lys residue of apoC) + Malonyl-CoA  (cytosol)
   Genes: 411484.7.peg.2126 and 411484.7.peg.2127

4. Pyruvate-flavodoxin oxidoreductase (EC 1.2.7.-) (POR4)
   Acetyl-CoA + CO2 + Reduced ferredoxin ⇌ CoA + Oxidized ferredoxin + H+ + pyruvate  (cytosol)
   Genes: (411484.7.peg.186 and 411484.7.peg.187 and 411484.7.peg.188 and 411484.7.peg.189) or 411484.7.peg.2182

5. D-Lactate Dehydrogenase (LDH_D), EC 1.1.1.28
   (R)-lactate + NAD+ ⇌ H+ + NADH + pyruvate  (cytosol)

6. L-Lactate dehydrogenase, reversible (L_LACDr)
   2 Ferricytochrome c + (S)-lactate ⇌ 2 Ferrocytochrome C + 2 H+ + pyruvate  (cytosol)
   Genes: 411484.7.peg.593 or 411484.7.peg.821

7. pyruvate formate lyase (PFL), EC 2.3.1.54
   CoA + pyruvate → Acetyl-CoA + Formate  (cytosol)
   Genes: (411484.7.peg.20 and 411484.7.peg.21 and 411484.7.peg.715 and 411484.7.peg.716) or (411484.7.peg.203 and 411484.7.peg.204 and 411484.7.peg.983 and 411484.7.peg.984) or (411484.7.peg.2387 and 411484.7.peg.2388) or (411484.7.peg.889 and 411484.7.peg.890)

8. phosphotransacetylase (PTAr), EC 2.3.1.8
   Acetyl-CoA + phosphate ⇌ Acetyl phosphate + CoA  (cytosol)
   Genes: 411484.7.peg.651

9. acetate kinase (ACKr), EC 2.7.2.1, 2.7.2.15
   acetate + ATP ⇌ Acetyl phosphate + ADP  (cytosol)
   Genes: 411484.7.peg.650

10. acylphosphatase (2) (ACYP_2), EC 3.6.1.7
   Acetyl phosphate + H2O → acetate + H+ + phosphate  (cytosol)
   Genes: 411484.7.peg.658

11. alcohol dehydrogenase (glycerol) (ALCD19), EC 1.1.1.21, 1.1.1.72
   D-Glyceraldehyde + H+ + NADH ⇌ Glycerol + NAD+  (cytosol)
   Genes: 411484.7.peg.1306 or 411484.7.peg.2175 or 411484.7.peg.2363

12. alcohol dehydrogenase (butanol) (ALCD4), EC 1.1.1, 1.1.1.-
   butanol + NAD+ ⇌ Butanal + H+ + NADH  (cytosol)
   Genes: 411484.7.peg.1305 or 411484.7.peg.501

13. L-Lactate dehydrogenase (ubiquinone) (L_LACD2), EC 1.1.2.3
   (S)-lactate + Ubiquinone-8 → pyruvate + Ubiquinol-8  (cytosol)
   Genes: 411484.7.peg.593 or 411484.7.peg.821

14. L-Lactate dehydrogenase (menaquinone) (L_LACD3), EC 1.1.2.3
   (S)-lactate + Menaquinone 8 → Menaquinol 8 + pyruvate  (cytosol)
   Genes: 411484.7.peg.593 or 411484.7.peg.821

15. Methylglyoxal Synthase (MGSA), EC 4.2.3.3
   Dihydroxyacetone phosphate → methylglyoxal + phosphate  (cytosol)
   Genes: 411484.7.peg.619

16. Lactoylglutathione Lyase (LGTHL), EC 4.4.1.5
   Reduced glutathione + methylglyoxal → (R)-S-lactoylglutathionate(1-)  (cytosol)
   Genes: 411484.7.peg.598

17. Hydroxyacylglutathione Hydrolase (GLYOX), EC 3.1.2.6
   H2O + (R)-S-lactoylglutathionate(1-) → Reduced glutathione + H+ + (R)-lactate  (cytosol)
   Genes: 411484.7.peg.323